One subsystem of ArabidopsisCoreModel (emilpaulitz/PCM), a genome-scale metabolic model of Arabidopsis thaliana: 3 reactions and 47 genes.
The model file names no subsystems; reactions are grouped by the subsystem or pathway that their identifiers have in BiGG, VMH, KEGG or MetaCyc, so a group may be only a fragment of its pathway.

reaction | equation | compartment | EC | gene rule | PMID
NADH dehydrogenase (Q) | 5 H+ [mitochondrion] + NADH [mitochondrion] + Ubiquinone [mitochondrion] => NAD+ [mitochondrion] + Ubiquinol [mitochondrion] + 4 H+ [intermembraneSpace] | several | 7.1.1.2 | (ATMG01275 or ATMG01120 or ATMG00516) and (ATMG00285 or ATMG01320) and ATMG00990 and (nad4 or nad4L) and (ATMG00513 or ATMG00665 or ATMG00060) and nad6 and nad7 and nad9 and EMB1467 and AT5G11770 and (AT1G79010 or AT1G16700) and CI51 and AT4G02580 | -
Cytc reductase | 2 H+ [mitochondrion] + Ubiquinol [mitochondrion] + 2 Oxidized cytochrome c [mitochondrion] => Ubiquinone [mitochondrion] + 4 H+ [intermembraneSpace] + 2 Reduced cytochrome c [mitochondrion] | several | 7.1.1.8 | (AT1G51980 or MPPalpha) and MPPBETA and (AT2G07727 or AT2G07727) and (AT3G27240 or AT5G40810) and (AT5G13440 or AT5G13430) and (AT2G01090 or AT1G15120) and (AT4G32470 or AT5G25450) and (AT3G10860 or AT5G05370) and AT3G52730 | -
Cytc oxidase | 8 H+ [mitochondrion] + 4 Reduced cytochrome c [mitochondrion] + O2 [mitochondrion] => 2 H2O [mitochondrion] + 4 H+ [intermembraneSpace] + 4 Oxidized cytochrome c [mitochondrion] | several | 7.1.1.9 | cox1 and cox2 and ATMG00730 and (AT3G15640 or AT1G80230) and (AT2G47380 or AT3G62400 or AT5G61310) and AT4G37380 and (COX6B or AT5G57815 or AT4G28060) | -

Subsystem: oxidative phosphorylation